ArabidopsisCoreModel (ankueken/network_reduction_by_balanced_complexes): methionine synthesis, threonine synthesis
Organism: Arabidopsis thaliana
3 reactions and 4 genes.

reaction | equation | compartment | EC | gene rule | PMID
HSerDHNADP_h: H-Ser dehydrogenase | H+, proton + NADPH + Aspartate 4-semialdehyde -> NADP+ + Homoserine | chloroplast | 1.1.1.3 | 4* (AK-HSDH I [AT1G31230] or AK-HSDH II [AT4G19710]) | -
HSerK_h: H-Ser kinase | ATP + Homoserine -> H+, proton + ADP + O-Phosphohomoserine | chloroplast | 2.7.1.39 | HSK [AT2G17265] | -
HSerDHNAD_h: H-Ser dehydrogenase | H+, proton + NADH + Aspartate 4-semialdehyde -> NAD+ + Homoserine | chloroplast | 1.1.1.3 | 4* (AK-HSDH I [AT1G31230] or AK-HSDH II [AT4G19710]) | -

Genes: 4*, AK-HSDH I, AK-HSDH II, HSK